Pathway: Carbapenem biosynthesis - Bacillus velezensis NAU-B3
KEGG pathway bamb00332
Organism: Bacillus velezensis NAU-B3 (Prokaryotes > Bacteria > Bacilli > Bacillus)
The steps and any description are KEGG's general ones. This genome's genes are matched to them by orthology.
Class: Metabolism > Biosynthesis of other secondary metabolites

Reactions
L-Glutamate => L-Glutamyl 5-phosphate. ATP + L-Glutamate <=> ADP + L-Glutamyl 5-phosphate (R00239, EC 2.7.2.11). Catalysed by glutamate 5-kinase: proJ (BAPNAU_1880), proB (BAPNAU_2473).
L-Glutamyl 5-phosphate => L-Glutamate 5-semialdehyde. L-Glutamate 5-semialdehyde + Orthophosphate + NADP+ <=> L-Glutamyl 5-phosphate + NADPH + H+ (R03313, EC 1.2.1.41). Catalysed by glutamate-5-semialdehyde dehydrogenase: proA (BAPNAU_2472).
